A KEGG organism pathway
Organism: Bacillus amyloliquefaciens LFB112 (Prokaryotes > Bacteria > Bacilli > Bacillus)
Genes are placed on KEGG's reference pathway by orthology. The organism may not use every step.

Reaction sequence 1
1. L-Arginine => Agmatine. L-Arginine <=> Agmatine + CO2 (R00566, EC 4.1.1.19). Catalysed by arginine decarboxylase: U722_07700.
2. Agmatine => Putrescine. Agmatine + H2O <=> Putrescine + Urea (R01157, EC 3.5.3.11). Catalysed by agmatinase: U722_18520.
3. New starting compound: S-Adenosyl-L-methionine => S-Adenosylmethioninamine. S-Adenosyl-L-methionine + H+ <=> S-Adenosylmethioninamine + CO2 (R00178, EC 4.1.1.50). Catalysed by S-adenosylmethionine decarboxylase: U722_14120.
4. S-Adenosylmethioninamine + Putrescine => Spermidine. S-Adenosylmethioninamine + Putrescine <=> 5'-Methylthioadenosine + Spermidine (R01920, EC 2.5.1.16). Catalysed by spermidine synthase: U722_18525.

Reaction sequence 2
1. L-Ornithine <=> L-Glutamate 5-semialdehyde. L-Ornithine + 2-Oxoglutarate <=> L-Glutamate 5-semialdehyde + L-Glutamate (R00667, EC 2.6.1.13). Catalysed by ornithine--oxo-acid transaminase: rocD (U722_19810).
2. L-Glutamate 5-semialdehyde <=> (S)-1-Pyrroline-5-carboxylate. L-Glutamate 5-semialdehyde <=> (S)-1-Pyrroline-5-carboxylate + H2O (R03314). Non-enzymatic.
3. (S)-1-Pyrroline-5-carboxylate <=> L-Proline. L-Proline + NAD+ <=> (S)-1-Pyrroline-5-carboxylate + NADH + H+ (R01248, EC 1.5.1.2). Catalysed by pyrroline-5-carboxylate reductase: U722_10180, U722_11945. Alternatively: L-Proline + NADP+ <=> (S)-1-Pyrroline-5-carboxylate + NADPH + H+ (R01251, EC 1.5.1.2). Catalysed by pyrroline-5-carboxylate reductase: U722_10180, U722_11945.
4. L-Proline => (S)-1-Pyrroline-5-carboxylate. L-Proline + Quinone <=> (S)-1-Pyrroline-5-carboxylate + Hydroquinone (R01253, EC 1.5.5.2). Catalysed by proline dehydrogenase: U722_01770, U722_16105.

Reaction sequence 3
1. L-Glutamate => L-Glutamyl 5-phosphate. ATP + L-Glutamate <=> ADP + L-Glutamyl 5-phosphate (R00239, EC 2.7.2.11). Catalysed by glutamate 5-kinase: U722_06905, U722_10175.
2. L-Glutamyl 5-phosphate => L-Glutamate 5-semialdehyde. L-Glutamate 5-semialdehyde + Orthophosphate + NADP+ <=> L-Glutamyl 5-phosphate + NADPH + H+ (R03313, EC 1.2.1.41). Catalysed by glutamate-5-semialdehyde dehydrogenase: proA (U722_06910).
3. L-Glutamate 5-semialdehyde <=> (S)-1-Pyrroline-5-carboxylate. L-Glutamate 5-semialdehyde <=> (S)-1-Pyrroline-5-carboxylate + H2O (R03314). Non-enzymatic.
4. (S)-1-Pyrroline-5-carboxylate <=> L-Proline. Reaction R01251 (U722_10180, U722_11945), as in step 3 of reaction sequence 2.

Further reactions
* N4-Acetylaminobutanal => 4-Acetamidobutanoate. N4-Acetylaminobutanal + NAD+ + H2O <=> 4-Acetamidobutanoate + NADH + H+ (R05050, EC 1.2.1.3). Catalysed by aldehyde dehydrogenase (NAD+): U722_10395, U722_14425, U722_19650.
* L-Glutamate 5-semialdehyde => L-Glutamate. L-Glutamate 5-semialdehyde + NADP+ + H2O <=> L-Glutamate + NADPH + H+ (R13148, EC 1.2.1.88). Catalysed by 1-pyrroline-5-carboxylate dehydrogenase: U722_01775, U722_18685.
* L-Arginine => L-Ornithine. L-Arginine + H2O <=> L-Ornithine + Urea (R00551, EC 3.5.3.1). Catalysed by arginase: U722_19800.
* N(omega)-Hydroxyarginine => Nitric oxide. 2 N(omega)-Hydroxyarginine + Reduced flavodoxin + 2 Oxygen <=> 2 L-Citrulline + 2 Nitric oxide + Oxidized flavodoxin + 2 H2O (R11713, EC 1.14.14.47). Catalysed by nitric-oxide synthase, bacterial: U722_03910.
* L-Arginine => N(omega)-Hydroxyarginine. 2 L-Arginine + 2 Reduced flavodoxin + 2 Oxygen <=> 2 N(omega)-Hydroxyarginine + 2 Oxidized flavodoxin + 2 H2O (R11712, EC 1.14.14.47). Catalysed by nitric-oxide synthase, bacterial: U722_03910.
* 4-Aminobutyraldehyde => 4-Aminobutanoate. 4-Aminobutyraldehyde + NADP+ + H2O <=> 4-Aminobutanoate + NADPH + H+ (R01986, EC 1.2.1.3). Catalysed by aldehyde dehydrogenase (NAD+): U722_10395, U722_14425, U722_19650.
* 4-Aminobutyraldehyde => 4-Aminobutanoate. 4-Aminobutyraldehyde + NAD+ + H2O <=> 4-Aminobutanoate + NADH + H+ (R02549, EC 1.2.1.3). Catalysed by aldehyde dehydrogenase (NAD+): U722_10395, U722_14425, U722_19650.
* Putrescine => N-Acetylputrescine. Acetyl-CoA + Putrescine <=> CoA + N-Acetylputrescine (R01154, EC 2.3.1.57). Catalysed by diamine N-acetyltransferase: U722_02990.
* L-Glutamate 5-semialdehyde => L-Glutamate. L-Glutamate 5-semialdehyde + NAD+ + H2O <=> L-Glutamate + NADH + H+ (R00245, EC 1.2.1.88). Catalysed by 1-pyrroline-5-carboxylate dehydrogenase: U722_01775, U722_18685.
* (S)-1-Pyrroline-5-carboxylate => L-Glutamate. (S)-1-Pyrroline-5-carboxylate + NAD+ + 2 H2O <=> L-Glutamate + NADH + H+ (R00707, EC 1.2.1.88). Catalysed by 1-pyrroline-5-carboxylate dehydrogenase: U722_01775, U722_18685.
* L-1-Pyrroline-3-hydroxy-5-carboxylate => Hydroxyproline. Hydroxyproline + NAD+ <=> L-1-Pyrroline-3-hydroxy-5-carboxylate + NADH + H+ (R03291, EC 1.5.1.2). Catalysed by pyrroline-5-carboxylate reductase: U722_10180, U722_11945.
* L-1-Pyrroline-3-hydroxy-5-carboxylate => Hydroxyproline. Hydroxyproline + NADP+ <=> L-1-Pyrroline-3-hydroxy-5-carboxylate + NADPH + H+ (R03293, EC 1.5.1.2). Catalysed by pyrroline-5-carboxylate reductase: U722_10180, U722_11945.
* L-4-Hydroxyglutamate semialdehyde => L-erythro-4-Hydroxyglutamate. L-erythro-4-Hydroxyglutamate + NADH + H+ <=> L-4-Hydroxyglutamate semialdehyde + NAD+ + H2O (R05051, EC 1.2.1.88). Catalysed by 1-pyrroline-5-carboxylate dehydrogenase: U722_01775, U722_18685.
* L-erythro-4-Hydroxyglutamate => (4R)-4-Hydroxy-2-oxoglutarate. L-erythro-4-Hydroxyglutamate + 2-Oxoglutarate <=> (4R)-4-Hydroxy-2-oxoglutarate + L-Glutamate (R05052, EC 2.6.1.1). Catalysed by aspartate aminotransferase: U722_11215; aspartate aminotransferase: U722_04945.
* L-erythro-4-Hydroxyglutamate => (4R)-4-Hydroxy-2-oxoglutarate. D-Aspartate + (4R)-4-Hydroxy-2-oxoglutarate <=> Oxaloacetate + L-erythro-4-Hydroxyglutamate (R05053, EC 2.6.1.21). Catalysed by D-alanine transaminase: U722_04995.
* L-1-Pyrroline-3-hydroxy-5-carboxylate => L-erythro-4-Hydroxyglutamate. L-1-Pyrroline-3-hydroxy-5-carboxylate + NAD+ + 2 H2O <=> L-erythro-4-Hydroxyglutamate + NADH + H+ (R04444, EC 1.2.1.88). Catalysed by 1-pyrroline-5-carboxylate dehydrogenase: U722_01775, U722_18685.
* L-1-Pyrroline-3-hydroxy-5-carboxylate => L-erythro-4-Hydroxyglutamate. L-1-Pyrroline-3-hydroxy-5-carboxylate + NADP+ + 2 H2O <=> L-erythro-4-Hydroxyglutamate + NADPH + H+ (R04445, EC 1.2.1.88). Catalysed by 1-pyrroline-5-carboxylate dehydrogenase: U722_01775, U722_18685.

Name of this pathway: Arginine and proline metabolism - Bacillus amyloliquefaciens LFB112
KEGG pathway bamf00330
Class: Metabolism > Amino acid metabolism

Modules complete in this genome
* Polyamine biosynthesis, arginine => agmatine => putrescine => spermidine (M00133)
* Proline biosynthesis, glutamate => proline (M00015)
* Proline degradation, proline => glutamate (M00970)
* Proline metabolism (M00972)
